One subsystem of BiGGr 544404_4, a genome-scale metabolic model of Escherichia coli O157:H7 str. TW14359 (genome 544404.4): 26 reactions and 21 genes.
The model file names no subsystems; reactions are grouped by the subsystem or pathway that their identifiers have in BiGG, VMH, KEGG or MetaCyc, so a group may be only a fragment of its pathway.

reaction | equation | compartment | EC | gene rule | PMID
dihydroorotase | (S)-dihydroorotate + water ⇌ N-carbamoyl-L-aspartate(2-) + hydron | cytosol | 3.5.2.3 | HGFPPMCE_01340 | -
orotidine-5'-phosphate decarboxylase | hydron + orotidine 5'-phosphate(3-) → carbon dioxide + uridine 5'-monophosphate(2-) | cytosol | 4.1.1.23 | HGFPPMCE_01779 | -
GMP reductase | guanosine 5'-monophosphate(2-) + 2 hydron + NADPH(4-) → IMP(2-) + NADP(3-) + ammonium | cytosol | 1.7.1.7 | HGFPPMCE_00104 | -
IMP cyclohydrolase | water + IMP(2-) ⇌ 5-formamido-1-(5-phospho-D-ribosyl)imidazole-4-carboxamide(2-) | cytosol | 2.1.2.3, 3.5.4.10 | HGFPPMCE_05072 | -
phosphoribosylaminoimidazolecarboxamide formyltransferase | (6R)-10-formyltetrahydrofolate(2-) + 5-amino-1-(5-phospho-D-ribosyl)imidazole-4-carboxamide(2-) ⇌ 5-formamido-1-(5-phospho-D-ribosyl)imidazole-4-carboxamide(2-) + (6S)-5,6,7,8-tetrahydrofolate(2-) | cytosol | 2.1.2.3 | HGFPPMCE_05072 | -
phosphoribosylglycinamide formyltransferase | (6R)-10-formyltetrahydrofolate(2-) + N(1)-(5-phospho-beta-D-ribosyl)glycinamide(1-) ⇌ N(2)-formyl-N(1)-(5-phospho-beta-D-ribosyl)glycinamide(2-) + hydron + (6S)-5,6,7,8-tetrahydrofolate(2-) | cytosol | 2.1.2.2 | HGFPPMCE_03449 | -
phosphoribosylformylglycinamidine synthase | ATP(4-) + N(2)-formyl-N(1)-(5-phospho-beta-D-ribosyl)glycinamide(2-) + L-glutamine + water → ADP(3-) + 2-formamido-N(1)-(5-O-phosphonato-beta-D-ribosyl)acetamidine + L-glutamate(1-) + hydron + hydrogenphosphate | cytosol | 6.3.5.3 | HGFPPMCE_03512 | -
phosphoribosylglycinamide synthase | ATP(4-) + glycine + 5-phospho-beta-D-ribosylaminium(1-) ⇌ ADP(3-) + N(1)-(5-phospho-beta-D-ribosyl)glycinamide(1-) + hydron + hydrogenphosphate | cytosol | 6.3.4.13 | HGFPPMCE_05071 | -
GAR transformylase-T | ATP(4-) + formate + N(1)-(5-phospho-beta-D-ribosyl)glycinamide(1-) → ADP(3-) + N(2)-formyl-N(1)-(5-phospho-beta-D-ribosyl)glycinamide(2-) + hydron + hydrogenphosphate | cytosol | 2.1.2, 2.1.2.- | HGFPPMCE_02421 | -
IMP dehydrogenase | water + IMP(2-) + NAD(1-) → hydron + NADH(2-) + 5'-xanthylate(2-) | cytosol | 1.1.1.205 | HGFPPMCE_03458 | -
GMP synthase | ATP(4-) + L-glutamine + water + 5'-xanthylate(2-) → adenosine 5'-monophosphate(2-) + L-glutamate(1-) + guanosine 5'-monophosphate(2-) + 2 hydron + diphosphate(3-) | cytosol | 6.3.5.2 | HGFPPMCE_03457 | -
adenylsuccinate lyase | N(6)-(1,2-dicarboxylatoethyl)-AMP(4-) ⇌ adenosine 5'-monophosphate(2-) + fumarate(2-) | cytosol | 4.3.2.2 | HGFPPMCE_01485 | -
adenylosuccinate lyase | SAICAR(4-) ⇌ 5-amino-1-(5-phospho-D-ribosyl)imidazole-4-carboxamide(2-) + fumarate(2-) | cytosol | 4.3.2.2 | HGFPPMCE_01485 | -
Fumarate dependent DHORD | (S)-dihydroorotate + fumarate(2-) → orotate + succinate(2-) | cytosol | 1.3.98.1 | - | -
orotate phosphoribosyltransferase | orotidine 5'-phosphate(3-) + diphosphate(3-) ⇌ orotate + 5-O-phosphonato-alpha-D-ribofuranosyl diphosphate(5-) | cytosol | 2.4.2.10 | HGFPPMCE_04636 | -
glutamine phosphoribosyldiphosphate amidotransferase | L-glutamine + water + 5-O-phosphonato-alpha-D-ribofuranosyl diphosphate(5-) → L-glutamate(1-) + diphosphate(3-) + 5-phospho-beta-D-ribosylaminium(1-) | cytosol | 2.4.2.14 | HGFPPMCE_03181 | -
GMP synthase | ATP(4-) + ammonium + 5'-xanthylate(2-) → adenosine 5'-monophosphate(2-) + guanosine 5'-monophosphate(2-) + 2 hydron + diphosphate(3-) | cytosol | 6.3.5.2 | HGFPPMCE_03457 | -
adenylosuccinate synthase | L-aspartate(1-) + GTP(4-) + IMP(2-) → N(6)-(1,2-dicarboxylatoethyl)-AMP(4-) + GDP(3-) + 2 hydron + hydrogenphosphate | cytosol | 6.3.4.4 | HGFPPMCE_05270 | -
dihydroorotic acid (menaquinone-8) | (S)-dihydroorotate + menaquinone-8 → menaquinol-8 + orotate | cytosol | - | HGFPPMCE_01040 | -
phosphoribosylaminoimidazole carboxylase (mutase rxn) | 5-amino-1-(5-phosphonato-D-ribosyl)imidazole-4-carboxylate ⇌ 5-carboxylatoamino-1-(5-O-phosphonato-D-ribosyl)imidazole(3-) | cytosol | 5.4.99.18 | HGFPPMCE_00582 | -
dihydoorotic acid dehydrogenase (quinone8) | (S)-dihydroorotate + ubiquinone-8 → orotate + ubiquinol-8 | cytosol | - | HGFPPMCE_01040 | -
CTP synthase (glutamine) | ATP(4-) + L-glutamine + water + UTP(4-) → ADP(3-) + CTP(4-) + L-glutamate(1-) + 2 hydron + hydrogenphosphate | cytosol | 6.3.4.2 | HGFPPMCE_03739 | -
phosphoribosylaminoimidazolesuccinocarboxamide synthase | 5-amino-1-(5-phosphonato-D-ribosyl)imidazole-4-carboxylate + L-aspartate(1-) + ATP(4-) → SAICAR(4-) + ADP(3-) + hydron + hydrogenphosphate | cytosol | 6.3.2.6 | HGFPPMCE_03424 | -
yUMP synthetase | D-ribofuranose 5-phosphate(2-) + uracil ⇌ water + pseudouridine 5'-phosphate(2-) | cytosol | - | HGFPPMCE_03037 | -
pseudouridine kinase | ATP(4-) + pseudouridine → ADP(3-) + hydron + pseudouridine 5'-phosphate(2-) | cytosol | - | HGFPPMCE_03038 | -
Purine Nucleoside Phorphoramidase | N(epsilon)-(5'-guanylyl)-N(alpha)-acetyl-L-lysine methyl ester(1-) + water → guanosine 5'-monophosphate(2-) + N(alpha)-acetyl-L-lysine methyl ester(1+) | cytosol | - | HGFPPMCE_01380 | -

Subsystem: Purine and Pyrimidine Biosynthesis